Pathway: Nitrogen metabolism - Anaeromyxobacter sp. K
KEGG pathway ank00910
Organism: Anaeromyxobacter sp. K (Prokaryotes > Bacteria > Myxococcota > Anaeromyxobacter)
Projected from a reference pathway through KEGG orthologs, so not all of it need apply to this organism.
Only part of this genome's gene assignments is listed here.
Class: Metabolism > Energy metabolism

Reactions
- Nitrogen => Ammonia. 16 ATP + Nitrogen + 8 Reduced ferredoxin + 8 H+ + 16 H2O <=> 16 Orthophosphate + 16 ADP + 8 Oxidized ferredoxin + 2 Ammonia + Hydrogen (R05185, EC 1.18.6.1). Catalysed by nitrogenase molybdenum-iron protein alpha chain: AnaeK_3204; nitrogenase iron protein NifH: AnaeK_3203.
- Nitrite => Ammonia. Ammonia + 2 H2O + 6 Ferricytochrome c <=> Nitrite + 6 Ferrocytochrome c + 6 H+ (R05712, EC 1.7.2.2). Catalysed by nitrite reductase (cytochrome c-552): AnaeK_2987.
- Ammonia => L-Glutamine. ATP + L-Glutamate + Ammonia <=> ADP + Orthophosphate + L-Glutamine (R00253, EC 6.3.1.2). Catalysed by glutamine synthetase: AnaeK_4385.
- L-Glutamate <=> Ammonia. L-Glutamate + NAD+ + H2O <=> 2-Oxoglutarate + Ammonia + NADH + H+ (R00243, EC 1.4.1.3). Catalysed by glutamate dehydrogenase (NAD(P)+): AnaeK_2074.
- L-Glutamate <=> Ammonia. L-Glutamate + NADP+ + H2O <=> 2-Oxoglutarate + Ammonia + NADPH + H+ (R00248, EC 1.4.1.13, 1.4.1.3). Catalysed by glutamate dehydrogenase (NAD(P)+): AnaeK_2074; glutamate synthase (NADPH) large chain: AnaeK_0865.
- L-Glutamine => L-Glutamate. 2 L-Glutamate + NADP+ <=> L-Glutamine + 2-Oxoglutarate + NADPH + H+ (R00114, EC 1.4.1.13). Catalysed by glutamate synthase (NADPH) large chain: AnaeK_0865.

Modules complete in this genome
- Dissimilatory nitrate reduction, nitrate => ammonia (M00530)
